AGORA2 Pseudomonas aeruginosa 19BR: Cell wall biosynthesis
Organism: Pseudomonas aeruginosa 19BR
38 reactions and 44 genes.
Reactions are grouped by the subsystem they have in other AGORA2 strains.

- dTDP-4-amino-4,6-dideoxy-D-galactose <=> dTDP-3-oxo-4,6-dideoxy-D-glucose + Ammonium in the cytoplasm. dTDP-4-amino-4,6-dideoxy-D-glucose ammonia-lyase(dTDP-3-oxo-4,6-dideoxy-D-glucose-forming), encoded by IAI_RS0128220 or WP_003099980.1 or IAI_RS0121920 or WP_016562232.1.
- CMP + 2 H+ + Plasmenylethanolamine <=> 1-Alkenyl-2-acylglycerol + CDP-ethanolamine(1-) in the cytoplasm. R07384, encoded by IAI_RS0125020 or WP_003094129.1.
- H2O + Plasmenylethanolamine <=> 1-Alkenyl-2-acylglycerol + O-phosphonatoethanaminium(1-) in the cytoplasm. Plasmenylethanolamine ethanolamine phosphohydrolase, encoded by IAI_RS0104390 or WP_003111200.1 or IAI_RS0119230.
- Ethanolamine => Acetaldehyde + Ammonium in the cytoplasm. Ethanolamine ammonia-lyase (EC 4.3.1.7), encoded by IAI_RS0122995 or WP_003114907.1 or IAI_RS0123000 or IAI_RS0120155 or WP_019371555.1 or IAI_RS0115155 or WP_003090442.1 or WP_003092055.1.
- Ethanolamine + phosphate => (2-Aminoethyl)phosphonate + Hydrogen peroxide in the cytoplasm. Ethanolamine phosphorylase (EC 4.99.1.-), encoded by IAI_RS0115065.
- Acetyl-CoA + D-Glucosamine 1-phosphate => N-Acetyl-D-glucosamine 1-phosphate + CoA + H+ in the cytoplasm. glucosamine-1-phosphate N-acetyltransferase (EC 2.3.1.157), encoded by 1051003.3.6290_5_4.peg.
- ATP + Ammonium + Undecaprenyl-diphospho-N-acetylmuramoyl-(N-acetylglucosamine)-L-alanyl-D-glutamyl-L-lysyl-D-alanyl-D-alanine => ADP + H+ + phosphate + Undecaprenyl-diphospho-N-acetylmuramoyl-(N-acetylglucosamine)-L-alanyl-D-glutaminyl-L-lysyl-D-alanyl-D-alanine in the cytoplasm. glutamine synthetase (uaaAgld) (EC 6.3.1.2), encoded by IAI_RS0129285.
- Glycerol 3-phosphate + fa6coa,Iso-C16:0 CoA Isohexadecanoyl-CoA <=> 1-hexadecanoyl-sn-glycerol 3-phosphate + CoA in the cytoplasm. Hexadecanoyl(palmitoyl)-glycerol-3-phosphate O-acyltransferase, encoded by IAI_RS0120945 or WP_003085061.1 or (IAI_RS0103010 and IAI_RS0117385).
- D-Glucosamine 1-phosphate <=> D-Glucosamine 6-phosphate in the cytoplasm. phosphoglucosamine mutase (EC 5.4.2.10), encoded by 1051003.3.5445_3.peg.
- Glycerol 3-phosphate + Stearoyl-CoA (n-C18:0CoA) => 1-octadecanoyl-sn-glycerol 3-phosphate + CoA in the cytoplasm. Stearoyl-glycerol-3-phosphate O-acyltransferase, encoded by IAI_RS0120945 or WP_003085061.1 or (IAI_RS0117385 and IAI_RS0103010).
- Glycerol 3-phosphate + Tetradecanoyl-CoA (n-C14:0CoA) <=> 1-tetradecanoyl-sn-glycerol 3-phosphate + CoA in the cytoplasm. Tetradecanoyl-CoA(myristoyl)-glycerol-3-phosphate O-acyltransferase, encoded by IAI_RS0120945 or WP_003085061.1 or (IAI_RS0103010 and IAI_RS0117385).
- dTDP-4-dehydro-6-deoxy-alpha-D-glucose(2-) => dTDP-4-dehydro-6-deoxy-L-mannose(2-) in the cytoplasm. DTDP-4-Dehydrorhamnose 3, 5-Epimerase (EC 5.1.3.13), encoded by WP_019372274.1 or IAI_RS0129580.
- Myristoyllipoteichoic acid (n=24), linked, unsubstituted + 24 UDP-N-acetyl-alpha-D-glucosamine(2-) <=> 24 H+ + Myristoyllipoteichoic acid (n=24), linked, N-acetyl-D-glucosamine + 24 UDP in the cytoplasm. myristoyl-lipoteichoic acid synthesis (n=24), linked, N-acetylglucosamine substituted (EC 2.7.8.-), encoded by IAI_RS0118300.
- Palmitoyllipoteichoic acid (n=24), linked, unsubstituted + 24 UDP-N-acetyl-alpha-D-glucosamine(2-) <=> 24 H+ + Palmitoyllipoteichoic acid (n=24), linked, N-acetyl-D-glucosamine + 24 UDP in the cytoplasm. palmitoyl-lipoteichoic acid synthesis (n=24), linked, N-acetylglucosamine substituted (EC 2.7.8.-), encoded by IAI_RS0118300.
- Stearoyllipoteichoic acid (n=24), linked, unsubstituted + 24 UDP-N-acetyl-alpha-D-glucosamine(2-) <=> 24 H+ + Stearoyllipoteichoic acid (n=24), linked, N-acetyl-D-glucosamine + 24 UDP in the cytoplasm. stearoyl-lipoteichoic acid synthesis (n=24), linked, N-acetylglucosamine substituted (EC 2.7.8.-), encoded by IAI_RS0118300.
- Anteisopentadecanoyllipoteichoic acid (n=24), linked, unsubstituted + 24 UDP-N-acetyl-alpha-D-glucosamine(2-) <=> Anteisopentadecanoyllipoteichoic acid (n=24), linked, N-acetyl-D-glucosamine + 24 H+ + 24 UDP in the cytoplasm. anteisopentadecanoyl-lipoteichoic acid synthesis (n=24), linked, N-acetylglucosamine substituted (EC 2.7.8.-), encoded by IAI_RS0118300.
- Anteisoheptadecanoyllipoteichoic acid (n=24), linked, unsubstituted + 24 UDP-N-acetyl-alpha-D-glucosamine(2-) <=> Anteisoheptadecanoyllipoteichoic acid (n=24), linked, N-acetyl-D-glucosamine + 24 H+ + 24 UDP in the cytoplasm. anteisoheptadecanoyl-lipoteichoic acid synthesis (n=24), linked, N-acetylglucosamine substituted (EC 2.7.8.-), encoded by IAI_RS0118300.
- Isotetradecanoyllipoteichoic acid (n=24), linked, unsubstituted + 24 UDP-N-acetyl-alpha-D-glucosamine(2-) <=> 24 H+ + Isotetradecanoyllipoteichoic acid (n=24), linked, N-acetyl-D-glucosamine + 24 UDP in the cytoplasm. isotetradecanoyl-lipoteichoic acid synthesis (n=24), linked, N-acetylglucosamine substituted (EC 2.7.8.-), encoded by IAI_RS0118300.
- Isopentadecanoyllipoteichoic acid (n=24), linked, unsubstituted + 24 UDP-N-acetyl-alpha-D-glucosamine(2-) <=> 24 H+ + Isopentadecanoyllipoteichoic acid (n=24), linked, N-acetyl-D-glucosamine + 24 UDP in the cytoplasm. isopentadecanoyl-lipoteichoic acid synthesis (n=24), linked, N-acetylglucosamine substituted (EC 2.7.8.-), encoded by IAI_RS0118300.
- Isohexadecanoyllipoteichoic acid (n=24), linked, unsubstituted + 24 UDP-N-acetyl-alpha-D-glucosamine(2-) <=> 24 H+ + Isohexadecanoyllipoteichoic acid (n=24), linked, N-acetyl-D-glucosamine + 24 UDP in the cytoplasm. isohexadecanoyl-lipoteichoic acid synthesis (n=24), linked, N-acetylglucosamine substituted (EC 2.7.8.-), encoded by IAI_RS0118300.
- Isoheptadecanoyllipoteichoic acid (n=24), linked, unsubstituted + 24 UDP-N-acetyl-alpha-D-glucosamine(2-) <=> 24 H+ + Isoheptadecanoyllipoteichoic acid (n=24), linked, N-acetyl-D-glucosamine + 24 UDP in the cytoplasm. isoheptadecanoyl-lipoteichoic acid synthesis (n=24), linked, N-acetylglucosamine substituted (EC 2.7.8.-), encoded by IAI_RS0118300.
- H+ + NADPH + UDP-N-acetyl-3-O-(1-carboxyvinyl)-D-glucosamine => NADP+ + UDP-N-acetylmuramate in the cytoplasm. UDP-N-acetylenolpyruvoylglucosamine reductase (EC 1.1.1.158), encoded by WP_019726513.1 or IAI_RS0117425.
- L-alanine + ATP + UDP-N-acetylmuramate => ADP + H+ + phosphate + UDP-N-acetylmuramoyl-L-alanine in the cytoplasm. UDP-N-acetylmuramoyl-L-alanine synthetase (EC 6.3.2.8), encoded by IAI_RS0125000.
- ATP + D-Glutamate + UDP-N-acetylmuramoyl-L-alanine => ADP + H+ + phosphate + UDP-N-acetylmuramoyl-L-alanyl-D-glutamate in the cytoplasm. UDP-N-acetylmuramoyl-L-alanyl-D-glutamate synthetase (EC 6.3.2.9), encoded by WP_003103104.1 or IAI_RS0125015.
- ATP + L-lysine + UDP-N-acetylmuramoyl-L-alanyl-D-glutamate <=> ADP + H+ + phosphate + UDP-N-acetylmuramoyl-L-alanyl-alpha-D-glutamyl-L-lysine in the cytoplasm. UDP-N-acetylmuramoyl-L-alanyl-D-glutamate:L-lysine ligase, encoded by WP_003118040.1 or IAI_RS0129910.
- meso-2,6-Diaminoheptanedioate + ATP + UDP-N-acetylmuramoyl-L-alanyl-D-glutamate => ADP + H+ + phosphate + UDP-N-acetylmuramoyl-L-alanyl-D-gamma-glutamyl-meso-2,6-diaminopimelate in the cytoplasm. UDP-N-acetylmuramoyl-L-alanyl-D-glutamyl-meso-2,6-diaminopimelate synthetase (EC 6.3.2.13), encoded by IAI_RS0125030.
- D-Alanyl-D-alanine + ATP + UDP-N-acetylmuramoyl-L-alanyl-D-gamma-glutamyl-meso-2,6-diaminopimelate => ADP + H+ + phosphate + UDP-N-acetylmuramoyl-L-alanyl-D-glutamyl-meso-2,6-diaminopimeloyl-D-alanyl-D-alanine in the cytoplasm. UDP-N-acetylmuramoyl-L-alanyl-D-glutamyl-meso-2,6-diaminopimeloyl-D-alanyl-D-alanine synthetase (EC 6.3.2.15), no gene assigned.
- Undecaprenyl phosphate + UDP-N-acetylmuramoyl-L-alanyl-D-glutamyl-meso-2,6-diaminopimeloyl-D-alanyl-D-alanine => Undecaprenyl-diphospho-N-acetylmuramoyl-L-alanyl-D-glutamyl-meso-2,6-diaminopimeloyl-D-alanyl-D-alanine + UMP in the cytoplasm. phospho-N-acetylmuramoyl-pentapeptide-transferase (meso-2,6-diaminopimelate) (EC 2.7.8.13), encoded by WP_003094129.1 or IAI_RS0125020.
- UDP-N-acetyl-alpha-D-glucosamine(2-) + Undecaprenyl-diphospho-N-acetylmuramoyl-L-alanyl-D-glutamyl-meso-2,6-diaminopimeloyl-D-alanyl-D-alanine => H+ + Undecaprenyl-diphospho-N-acetylmuramoyl-(N-acetylglucosamine)-L-ala-D-glu-meso-2,6-diaminopimeloyl-D-ala-D-ala + UDP in the cytoplasm. UDP-N-acetylglucosamine-N-acetylmuramyl-(pentapeptide)pyrophosphoryl-undecaprenol N-acetylglucosamine transferase (EC 2.4.1.227), encoded by IAI_RS0125005 or WP_003103107.1.
- ATP + Ammonium + Undecaprenyl-diphospho-N-acetylmuramoyl-(N-acetylglucosamine)-L-ala-D-glu-meso-2,6-diaminopimeloyl-D-ala-D-ala => ADP + H+ + phosphate + Undecaprenyl-diphospho-N-acetylmuramoyl-(N-acetylglucosamine)-L-alanyl-D-glutaminyl-meso-2,6-diaminopimeloyl-D-alanyl-D-alanine in the cytoplasm. glutamine synthetase (uaagmda) (EC 6.3.1.2), encoded by IAI_RS0129285.
- Peptidoglycan polymer (n-1 subunits) + H+ + Undecaprenyl-diphospho-N-acetylmuramoyl-(N-acetylglucosamine)-L-ala-D-glu-meso-2,6-diaminopimeloyl-D-ala-D-ala => Peptidoglycan polymer (n subunits) + CO2 + Undecaprenyl diphosphate in the cytoplasm. Peptidoglycan subunit synthesis, encoded by IAI_RS0127130 or IAI_RS0128920.
- H2O + Undecaprenyl diphosphate => H+ + phosphate + Undecaprenyl phosphate in the cytoplasm. undecaprenyl-diphosphatase (EC 3.6.1.27), encoded by IAI_RS0110250 or WP_003113476.1.
- UDP-N-acetyl-alpha-D-glucosamine(2-) + Undecaprenyl phosphate => UMP + Undecaprenyl diphospho N-acetyl-glucosamine in the cytoplasm. UDP-N-acetylglucosamine:undecaprenylphosphate N-acetylglucosamine -1-phosphate transferase (EC 2.7.8.33), encoded by IAI_RS0118300.
- UDP-N-acetylmuramoyl-L-alanyl-gamma-D-glutamyl-L-lysyl-D-alanyl-D-alanine + Undecaprenyl phosphate => Undecaprenyl-diphospho-N-acetylmuramoyl-L-alanyl-gamma-D-glutamyl-L-lysyl-D-alanyl-D-alanine + UMP in the cytoplasm. phospho-N-acetylmuramoyl-pentapeptide-transferase (gamma-glutamate) (EC 2.7.8.13), encoded by WP_003094129.1 or IAI_RS0125020.
- Undecaprenyl-diphospho-N-acetylmuramoyl-L-alanyl-gamma-D-glutamyl-L-lysyl-D-alanyl-D-alanine + UDP-N-acetyl-alpha-D-glucosamine(2-) => H+ + Undecaprenyl-diphospho-N-acetylmuramoyl-(N-acetylglucosamine)-L-alanyl-gamma-D-glutamyl-L-lysyl-D-alanyl-D-alanine + UDP in the cytoplasm. UDP-N-acetylglucosamine-N-acetylmuramyl-(pentapeptide)pyrophosphoryl-undecaprenol N-acetylglucosamine transferase (EC 2.4.1.227), encoded by IAI_RS0125005 or WP_003103107.1.
- ATP + Ammonium + Undecaprenyl-diphospho-N-acetylmuramoyl-(N-acetylglucosamine)-L-alanyl-gamma-D-glutamyl-L-lysyl-D-alanyl-D-alanine => ADP + H+ + phosphate + Undecaprenyl-diphospho-N-acetylmuramoyl-(N-acetylglucosamine)-L-alanyl-D-isoglutaminyl-L-lysyl-D-alanyl-D-alanine in the cytoplasm. glutamine synthetase (uaaGgla) (EC 6.3.1.2), encoded by IAI_RS0129285.
- Farnesyl diphosphate + 8 Isopentenyl diphosphate => 8 Diphosphate + Undecaprenyl diphosphate in the cytoplasm. Undecaprenyl diphosphate synthase (EC 2.5.1.31), encoded by IAI_RS0120840.
- 2-Octaprenyl-6-methoxy-1,4-benzoquinone + S-Adenosyl-L-methionine => 2-Octaprenyl-3-methyl-6-methoxy-1,4-benzoquinone + S-Adenosyl-L-homocysteine + H+ in the cytoplasm. URFGTT (EC 2.1.1.-), encoded by 1051003.3.5774_13.peg.

Genes: IAI_RS0118300, IAI_RS0128220, WP_003099980.1, IAI_RS0121920, WP_016562232.1, WP_003118040.1, IAI_RS0129910, IAI_RS0125020, WP_003094129.1, IAI_RS0122995, WP_003114907.1, IAI_RS0123000, IAI_RS0120155, WP_019371555.1, IAI_RS0115155, WP_003090442.1, WP_003092055.1, IAI_RS0115065, 1051003.3.6290_5_4.peg, IAI_RS0129285, IAI_RS0120945, WP_003085061.1, IAI_RS0103010, IAI_RS0117385, IAI_RS0127130, IAI_RS0128920, 1051003.3.5445_3.peg, IAI_RS0104390, WP_003111200.1, IAI_RS0119230, WP_019372274.1, IAI_RS0129580, IAI_RS0125030, IAI_RS0125005, WP_003103107.1, WP_003103104.1, IAI_RS0125015, IAI_RS0125000, WP_019726513.1, IAI_RS0117425, IAI_RS0110250, WP_003113476.1, IAI_RS0120840, 1051003.3.5774_13.peg